Cardiolipin Biosynthesis CL(i-14:0/a-17:0/i-17:0/i-12:0) (SMP0061632, PW062584)

Organism: Homo sapiens
Category: Metabolite Pathway / Disease

Description:
Cardiolipin (CL) is an important component of the inner mitochondrial membrane where it constitutes about 20% of the total lipid composition. It is essential for the optimal function of numerous enzymes that are involved in mitochondrial energy metabolism. (Wikipedia) Cardiolipin biosynthesis occurs mainly in the mitochondria, but there also exists an alternative synthesis route for CDP-diacylglycerol that takes place in the endoplasmic reticulum. This second route may supplement this pathway. All membrane-localized enzymes are coloured dark green in the image. First, dihydroxyacetone phosphate (or glycerone phosphate) from glycolysis is used by the cytosolic enzyme glycerol-3-phosphate dehydrogenase [NAD(+)] to synthesize sn-glycerol 3-phosphate. Second, the mitochondrial outer membrane enzyme glycerol-3-phosphate acyltransferase esterifies an acyl-group to the sn-1 position of sn-glycerol 3-phosphate to form 1-acyl-sn-glycerol 3-phosphate (lysophosphatidic acid or LPA). Third, the enzyme 1-acyl-sn-glycerol-3-phosphate acyltransferase converts LPA into phosphatidic acid (PA or 1,2-diacyl-sn-glycerol 3-phosphate) by esterifying an acyl-group to the sn-2 position of the glycerol backbone. PA is then transferred to the inner mitochondrial membrane to continue cardiolipin synthesis. Fourth, magnesium-dependent phosphatidate cytidylyltransferase catalyzes the conversion of PA into CDP-diacylglycerol. Fifth, CDP-diacylglycerol--glycerol-3-phosphate 3-phosphatidyltransferase synthesizes phosphatidylglycerophosphate (PGP). Sixth, phosphatidylglycerophosphatase and protein-tyrosine phosphatase dephosphorylates PGP to form phosphatidylglycerol (PG). Last, cardiolipin synthase catalyzes the synthesis of cardiolipin by transferring a phosphatidyl group from a second CDP-diacylglycerol to PG. It requires a divalent metal cation cofactor. Newly synthesized cardiolipins undergo remodeling, a process carried out by the enzyme tafazzin. A mutated tafazzin gene disrupts this post-synthetic remodeling and causes Barth syndrome (BTHS), an X-linked human disease (PMID: 16973164). BTHS patients seem to lack acyl specificity and consequently, many potential cardiolipin species can exist (PMID: 16226238).

Reactions:
1. NADH + Dihydroxyacetone phosphate + Hydrogen Ion => NAD + Glycerol 3-phosphate; catalysed by Glycerol-3-phosphate dehydrogenase [NAD(+)], cytoplasmic (GPD1)
2. Isotetradecanoyl-CoA + Glycerol 3-phosphate => Coenzyme A + LPA(i-14:0/0:0); catalysed by Glycerol-3-phosphate acyltransferase 1, mitochondrial (GPAM)
3. LPA(i-14:0/0:0) + Anteisoheptadecanoyl-CoA => Coenzyme A + PA(i-14:0/a-17:0); catalysed by 1-acyl-sn-glycerol-3-phosphate acyltransferase epsilon (AGPAT5)
4. PA(i-14:0/a-17:0) + Cytidine triphosphate => CDP-DG(i-14:0/a-17:0) + Pyrophosphate; catalysed by Phosphatidate cytidylyltransferase 2 (CDS2); EC 2.7.7.41
5. CDP-DG(i-14:0/a-17:0) + Glycerol 3-phosphate => Cytidine monophosphate + PGP(i-14:0/a-17:0); catalysed by CDP-diacylglycerol--glycerol-3-phosphate 3-phosphatidyltransferase, mitochondrial (PGS1); EC 2.7.8.5
6. Water + PGP(i-14:0/a-17:0) => PG(i-14:0/a-17:0) + Phosphate; catalysed by Phosphatidylglycerophosphatase and protein-tyrosine phosphatase 1 (PTPMT1)
7. PG(i-14:0/a-17:0) + CDP-DG(i-17:0/i-12:0) => Cytidine monophosphate + CL(i-14:0/a-17:0/i-17:0/i-12:0); catalysed by Cardiolipin synthase (CRLS1)

Linked pathways:
Glycolysis via Dihydroxyacetone phosphate

Proteins:
Phosphatidate cytidylyltransferase 2 (CDS2, O95674); Cardiolipin synthase (CRLS1, Q9UJA2); CDP-diacylglycerol--glycerol-3-phosphate 3-phosphatidyltransferase, mitochondrial (PGS1, Q32NB8); Glycerol-3-phosphate acyltransferase 1, mitochondrial (GPAM, Q9HCL2); Glycerol-3-phosphate dehydrogenase [NAD(+)], cytoplasmic (GPD1, P21695); Phosphatidylglycerophosphatase and protein-tyrosine phosphatase 1 (PTPMT1, Q8WUK0); 1-acyl-sn-glycerol-3-phosphate acyltransferase epsilon (AGPAT5, Q9NUQ2)

Metabolites:
Anteisoheptadecanoyl-CoA; CDP-DG(i-14:0/a-17:0); CDP-DG(i-17:0/i-12:0); CL(i-14:0/a-17:0/i-17:0/i-12:0); Coenzyme A; Cytidine monophosphate; Cytidine triphosphate; Dihydroxyacetone phosphate; Glycerol 3-phosphate; Hydrogen Ion; Isotetradecanoyl-CoA; LPA(i-14:0/0:0); NAD; NADH; PA(i-14:0/a-17:0); PG(i-14:0/a-17:0); PGP(i-14:0/a-17:0); Phosphate; Pyrophosphate; Water

References:
PMID 16678169, PMID 21173190, PMID 22409430, PMID 18238778, PMID 16460752, PMID 24549054, PMID 7772607, PMID 14702039, PMID 17974005